One subsystem of KBase model GCF_000024005.1, a genome-scale metabolic model of Chitinophaga pinensis DSM 2588: 8 reactions and 7 genes.
The model file names no subsystems; reactions are grouped by the subsystem or pathway that their identifiers have in BiGG, VMH, KEGG or MetaCyc, so a group may be only a fragment of its pathway.

- 1-deoxy-D-xylulose5-phosphate + 3-Amino-2-oxopropyl phosphate => 2 H2O + Phosphate + H+ + Pyridoxine phosphate in the cytosol. pyridoxine 5'-phosphate synthase (EC 2.6.99.2), encoded by CPIN_RS10230. KEGG R05838.
- O2 + Pyridoxine phosphate => Pyridoxal phosphate + H2O2 in the cytosol. Pyridoxine 5-phosphate:oxygen oxidoreductase (deaminating) (EC 1.4.3.5), encoded by CPIN_RS04365. KEGG R00278.
- H2O + NAD + D-Erythrose4-phosphate => NADH + 2 H+ + 4-Phosphoerythronate in the cytosol. D-erythrose 4-phosphate:NAD+ oxidoreductase (EC 1.2.1.72), encoded by CPIN_RS06920 and CPIN_RS27280. KEGG R01825.
- H2O + O2 + Pyridoxamine phosphate => NH3 + Pyridoxal phosphate + H2O2 in the cytosol. Pyridoxamine-5'-phosphate:oxygen oxidoreductase (deaminating) (EC 1.4.3.5), encoded by CPIN_RS04365. KEGG R00277.
- NAD + 4-(Phosphonooxy)-threonine <=> NADH + H+ + 2-Amino-3-oxo-4-phosphonooxybutyrate in the cytosol. NAD-dependent threonine 4-phosphate dehydrogenase (EC 1.1.1.262), encoded by CPIN_RS06130. KEGG R05681.
- H2O + 4-(Phosphonooxy)-threonine => Phosphate + 4-Hydroxy-L-threonine in the cytosol. O-Phospho-4-hydroxy-L-threonine phospho-lyase (adding water) (EC 4.2.3.1), encoded by CPIN_RS26890. KEGG R05086.
- 2-Oxoglutarate + 4-(Phosphonooxy)-threonine <=> L-Glutamate + 2-Oxo-3-hydroxy-4-phosphobutanoate in the cytosol. O-Phospho-4-hydroxy-L-threonine:2-oxoglutarate aminotransferase (EC 2.6.1.52), encoded by CPIN_RS05640. KEGG R05085.
- L-Glutamine + Glyceraldehyde3-phosphate + D-Ribulose5-phosphate => 3 H2O + Phosphate + Pyridoxal phosphate + L-Glutamate + H+ in the cytosol. Pyridoxal 5-phosphate synthase, no gene assigned.

Subsystem: Vitamin B6 metabolism